One subsystem of 47246.0 (lanl/friendlyNets), a genome-scale metabolic model of [Clostridium] viride: 8 reactions and 4 genes.
The model file names no subsystems; reactions are grouped by the subsystem or pathway that their identifiers have in BiGG, VMH, KEGG or MetaCyc, so a group may be only a fragment of its pathway.

1. Propanoyl-CoA:carbon-dioxide ligase (ADP-forming), EC 6.4.1.3
   Propionyl-CoA + ATP + H2CO3 => D-methylmalonyl-CoA + ADP + Phosphate + H+  (cytosol)
   Genes: HIT80306.1

2. 2-methylpropanoyl-CoA:enzyme N6-(dihydrolipoyl)lysine S-(2-methylpropanoyl)transferase, EC 2.3.1.168
   Dihydrolipoamide + Isobutyryl-CoA <=> S-(2-Methylpropionyl)-dihydrolipoamide + CoA  (cytosol)
   Genes: HIT80290.1

3. L-Isoleucine:2-oxoglutarate aminotransferase, EC 2.6.1.42
   L-Isoleucine + 2-Oxoglutarate <=> 3MOP + L-Glutamate  (cytosol)
   Genes: HIT79588.1

4. L-Valine:2-oxoglutarate aminotransferase, EC 2.6.1.42, 2.6.1.6
   L-Valine + 2-Oxoglutarate <=> L-Glutamate + 3-Methyl-2-oxobutanoate  (cytosol)
   Genes: HIT79588.1

5. L-Leucine:2-oxoglutarate aminotransferase, EC 2.6.1.42, 2.6.1.6, 2.6.1.67
   2-Oxoglutarate + L-Leucine <=> 4MOP + L-Glutamate  (cytosol)
   Genes: HIT79588.1

6. 3-methylbutanoyl-CoA:enzyme N6-(dihydrolipoyl)lysine S-(3-methylbutanoyl)transferase, EC 2.3.1.168
   Isovaleryl-CoA + Dihydrolipoamide <=> S-(3-Methylbutanoyl)-dihydrolipoamide-E + CoA  (cytosol)
   Genes: HIT80290.1

7. acetyl-CoA:propanoyl-CoA 2-C-acetyltransferase, EC 2.3.1.16, 2.3.1.9
   Acetyl-CoA + Propionyl-CoA <=> 2-Methylacetoacetyl-CoA + CoA  (cytosol)
   Genes: HIT79526.1

8. (S)-2-methylbutanoyl-CoA:enzyme N6-(dihydrolipoyl)lysine S-(2-methylbutanoyl)transferase, EC 2.3.1.168
   2-Methylbutyryl-CoA + Dihydrolipoamide <=> S-(2-Methylbutanoyl)-dihydrolipoamide-E + CoA  (cytosol)
   Genes: HIT80290.1

Genes: HIT80306.1, HIT80290.1, HIT79588.1, HIT79526.1

Subsystem: Valine, leucine and isoleucine degradation